MEint1719 (celawson87/reverseEcology): Pyrimidine metabolism
Organism: an organism or community that the file does not name
27 reactions and 22 genes.
The model file names no subsystems; reactions are grouped by the subsystem or pathway that their identifiers have in BiGG, VMH, KEGG or MetaCyc, so a group may be only a fragment of its pathway.

reaction | equation | compartment | EC | gene rule | PMID
rxn01678_c: ATP:nucleoside-diphosphate phosphatransferase | ATP + dUDP ⇌ ADP + dUTP | cytosol | 2.7.4.6 | MEint1719_CDS_625 | -
rxn01519_c: dUTP nucleotidohydrolase | H2O + dUTP → PPi + dUMP | cytosol | 3.6.1.19, 3.6.1.23 | MEint1719_CDS_1376 | -
rxn01521_c: 5'-nucleotidase (dUMP) | H2O + dUMP → Phosphate + H+ + Deoxyuridine | cytosol | 3.1.3.5 | MEint1719_CDS_55 | -
rxn00717_c: Cytosine aminohydrolase | H2O + H+ + Cytosine → NH3 + Uracil | cytosol | 3.5.4.1 | MEint1719_CDS_1501 | -
rxn00711_c: UMP:pyrophosphate phosphoribosyltransferase | Uracil + PRPP → PPi + UMP | cytosol | 2.4.2.9 | MEint1719_CDS_508 and MEint1719_CDS_508 | -
rxn00776_c: Uracil hydro-lyase (adding D-ribose 5-phosphate) | Uracil + ribose-5-phosphate → H2O + Pseudouridine 5'-phosphate | cytosol | 3.2.-.-, 4.2.1.70 | (MEint1719_CDS_926 and MEint1719_CDS_1297) or unknown genes and MEint1719_CDS_561 and unknown gene and MEint1719_CDS_1485) | -
rxn00117_c: ATP:nucleoside-diphosphate phosphatransferase | ATP + UDP ⇌ ADP + UTP | cytosol | 2.7.4.6 | MEint1719_CDS_625 | -
rxn00410_c: UTP:ammonia ligase(ADP-forming) | ATP + NH3 + UTP ⇌ ADP + Phosphate + CTP + 2 H+ | cytosol | 6.3.4.2 | MEint1719_CDS_1478 | -
rxn00409_c: ATP:nucleoside-diphosphate phosphatransferase | ATP + CDP ⇌ ADP + CTP | cytosol | 2.7.4.6 | MEint1719_CDS_625 | -
rxn00412_c: UTP:ammonia ligase(ADP-forming) | H2O + ATP + L-Glutamine + UTP → ADP + Phosphate + L-Glutamate + CTP + 2 H+ | cytosol | 6.3.4.2 | MEint1719_CDS_1478 | -
rxn01626_c: 5,6-Dihydrouracil amidohydrolase | H2O + Hydrouracil → H+ + 3-Ureidopropanoate | cytosol | 3.5.2.2 | MEint1719_CDS_313 | -
rxn00654_c: N-Carbamoyl-beta-alanine amidohydrolase | H2O + 2 H+ + 3-Ureidopropanoate → CO2 + NH3 + beta-Alanine | cytosol | 3.5.1.6 | MEint1719_CDS_1626 | -
rxn01219_c: ATP:CMP phosphotransferase | ATP + dCMP ⇌ ADP + dCDP | cytosol | 2.7.4.14, 2.7.4.25 | MEint1719_CDS_1651 | -
rxn01673_c: ATP:nucleoside-diphosphate phosphatransferase | ATP + dCDP ⇌ ADP + dCTP | cytosol | 2.7.4.6 | MEint1719_CDS_625 | -
rxn01360_c: (S)-Dihydroorotate:oxygen oxidoreductase | O2 + S-Dihydroorotate → H2O2 + Orotate | cytosol | 1.3.3.1, 1.3.98.1 | unknown gene and MEint1719_CDS_503 | -
rxn01362_c: Orotidine-5'-phosphate:pyrophosphate phosphoribosyltransferase | PRPP + Orotate → PPi + Orotidylic acid | cytosol | 2.4.2.10 | MEint1719_CDS_1455 | -
rxn01513_c: ATP:dTMP phosphotransferase | ATP + dTMP ⇌ ADP + dTDP | cytosol | 2.7.4.12, 2.7.4.13, 2.7.4.9 | MEint1719_CDS_1057 or MEint1719_CDS_555 | -
rxn01512_c: ATP:nucleoside-diphosphate phosphatransferase | ATP + dTDP ⇌ ADP + TTP | cytosol | 2.7.4.6 | MEint1719_CDS_625 | -
rxn00364_c: ATP:CMP phosphotransferase | ATP + CMP ⇌ ADP + CDP | cytosol | 2.7.4.14, 2.7.4.25 | MEint1719_CDS_1651 | -
rxn01025_c: 5-Methylcytosine aminohydrolase | H2O + H+ + 5-Methylcytosine → NH3 + Thymine | cytosol | 3.5.4.1 | MEint1719_CDS_1501 | -
rxn01465_c: (S)-Dihydroorotate amidohydrolase | H2O + S-Dihydroorotate ⇌ H+ + N-Carbamoyl-L-aspartate | cytosol | 3.5.2.3 | MEint1719_CDS_506 | -
rxn00414_c: Carbon-dioxide:L-glutamine amido-ligase (ADP-forming, | H2O + 2 ATP + L-Glutamine + H2CO3 → 2 ADP + Phosphate + L-Glutamate + H+ + Carbamoylphosphate | cytosol | 6.3.5.5 | MEint1719_CDS_505 and MEint1719_CDS_504 | -
rxn01018_c: Carbamoyl-phosphate:L-aspartate carbamoyltransferase | L-Aspartate + Carbamoylphosphate → Phosphate + 2 H+ + N-Carbamoyl-L-aspartate | cytosol | 2.1.3.2 | MEint1719_CDS_507 | -
rxn02190_c: 5,6-Dihydrothymine amidohydrolase | H2O + Dihydrothymine → H+ + 3-Ureidoisobutyrate | cytosol | 3.5.2.2 | MEint1719_CDS_313 | -
rxn03188_c: 3-Ureidoisobutyrate amidohydrolase | H2O + 2 H+ + 3-Ureidoisobutyrate → CO2 + NH3 + 3-Aminoisobutanoate | cytosol | 3.5.1.6 | MEint1719_CDS_1626 | -
rxn05289_c: TRDR | NADPH + H+ + trdox ⇌ NADP + trdrd | cytosol | 1.6.4.5, 1.8.1.9 | MEint1719_CDS_1752 | -
rxn00707_c: ITP:cytidine 5'-phosphotransferase | ITP + Cytidine ⇌ CMP + IDP | cytosol | 2.7.1.48 | MEint1719_CDS_1651 | -